BiGGr 562_61487: Threonine and Lysine Metabolism
Organism: Escherichia coli (genome 562.61487)
19 reactions and 25 genes.
The model file names no subsystems; reactions are grouped by the subsystem or pathway that their identifiers have in BiGG, VMH, KEGG or MetaCyc, so a group may be only a fragment of its pathway.

1. succinyl-diaminopimelate desuccinylase, EC 3.5.1.18
   H2O + N-(3-carboxylatopropionyl)-LL-2,6-diaminopimelate(2-) -> (2S,6S)-2,6-diaminopimelic acid dizwitterion + succinate(2-)  (cytosol)
   Genes: FPCKPFFP_01236
   Rhea 22608

2. diaminopimelate epimerase, EC 5.1.1.7
   (2S,6S)-2,6-diaminopimelic acid dizwitterion <-> meso-2,6-diaminopimelic acid dizwitterion  (cytosol)
   Genes: FPCKPFFP_02812
   Rhea 15393

3. diaminopimelate decarboxylase, EC 4.1.1.20
   meso-2,6-diaminopimelic acid dizwitterion + hydron -> CO2 + L-lysinium(1+)  (cytosol)
   Genes: FPCKPFFP_01602
   Rhea 15101

4. lysine 2,3-aminomutase, EC 5.4.3.2
   L-lysinium(1+) <-> (3S)-3,6-diammoniohexanoate  (cytosol)
   Genes: FPCKPFFP_03369
   Rhea 19177

5. lysine decarboxylase, EC 4.1.1.18
   hydron + L-lysinium(1+) -> cadaverine(2+) + CO2  (cytosol)
   Genes: FPCKPFFP_03810 or FPCKPFFP_03223
   Rhea 22352

6. homoserine kinase, EC 2.7.1.39
   ATP(4-) + L-homoserine -> ADP(3-) + hydron + O-phosphonato-L-homoserine(2-)  (cytosol)
   Genes: FPCKPFFP_03635
   Rhea 13985

7. aspartate kinase, EC 2.7.2.4
   L-aspartate(1-) + ATP(4-) <-> 4-phosphonato-L-aspartic acid(2-) + ADP(3-)  (cytosol)
   Genes: FPCKPFFP_03634 or FPCKPFFP_03020 or FPCKPFFP_03116
   Rhea 23776

8. aspartate-semialdehyde dehydrogenase, EC 1.2.1.11
   L-aspartic acid 4-semialdehyde + NADP(3-) + phosphate <-> 4-phosphonato-L-aspartic acid(2-) + hydron + NADPH(4-)  (cytosol)
   Genes: FPCKPFFP_02421
   Rhea 24284

9. dihydrodipicolinate reductase (NADPH), EC 1.3.1.26
   (S)-2,3-dihydrodipicolinate(2-) + hydron + NADPH(4-) -> NADP(3-) + (S)-2,3,4,5-tetrahydrodipicolinate(2-)  (cytosol)
   Genes: FPCKPFFP_03657

10. homoserine dehydrogenase (NADPH), EC 1.1.1.3
   L-homoserine + NADP(3-) <-> L-aspartic acid 4-semialdehyde + hydron + NADPH(4-)  (cytosol)
   Genes: FPCKPFFP_03020 or FPCKPFFP_03634
   Rhea 15761

11. dihydrodipicolinate synthase
   L-aspartic acid 4-semialdehyde + pyruvate -> (S)-2,3-dihydrodipicolinate(2-) + 2 H2O + hydron  (cytosol)
   Genes: FPCKPFFP_01246
   Rhea 14845

12. L-allo-threonine dehydrogenase, EC 1.1.1.381
   L-allothreonine zwitterion + NADP(3-) <-> L-2-amino-3-oxobutanoic acid + hydron + NADPH(4-)  (cytosol)
   Genes: FPCKPFFP_00264
   Rhea 30055

13. L-2-amino-3-oxobutanoate decarboxylation (spontaneous), EC 1.1.1.381
   L-2-amino-3-oxobutanoic acid + hydron -> ammonioacetone + CO2  (cytosol)
   Genes: none (spontaneous)
   Rhea 25653

14. aminopropanol dehydrogenase reversible, EC 1.1.1.75, 2.3.1.37
   ammonioacetone + hydron + NADH(2-) <-> (2R)-2-hydroxypropylammonium + NAD(1-)  (cytosol)
   Genes: FPCKPFFP_03031
   Rhea 16517

15. tetrahydrodipicolinate succinylase, EC 2.3.1.117
   H2O + succinyl-CoA(5-) + (S)-2,3,4,5-tetrahydrodipicolinate(2-) -> coenzyme A(4-) + L-2-succinylamino-6-oxoheptanedioate(3-)  (cytosol)
   Genes: FPCKPFFP_03790
   Rhea 17325

16. succinyldiaminopimelate transaminase, EC 2.6.1.17
   2-oxoglutarate(2-) + N-(3-carboxylatopropionyl)-LL-2,6-diaminopimelate(2-) <-> L-glutamate(1-) + L-2-succinylamino-6-oxoheptanedioate(3-)  (cytosol)
   Genes: FPCKPFFP_02342 or FPCKPFFP_00081 or FPCKPFFP_00522 or FPCKPFFP_01387 or FPCKPFFP_04606
   Rhea 11960

17. phospho-L-threonine phosphatase (periplasmic), EC 3.1.3
   H2O + O-phosphonato-L-threonine(2-) -> phosphate + L-threonine zwitterion  (periplasm)
   Genes: FPCKPFFP_03145 or FPCKPFFP_04053
   Rhea 30579

18. L-allo-Threonine Aldolase
   L-allothreonine zwitterion -> acetaldehyde + glycine  (cytosol)
   Genes: FPCKPFFP_01313 or FPCKPFFP_04571
   Rhea 26209

19. Threonine aldolase, EC 4.1.2.48, 4.1.2.5
   L-threonine zwitterion -> acetaldehyde + glycine  (cytosol)
   Genes: FPCKPFFP_01313 or FPCKPFFP_04571
   Rhea 19625